One subsystem of Treg_SpecificModel_matlab (HelikarLab/COMO), a genome-scale metabolic model of Homo sapiens: 24 reactions and 5 genes.

1. Heparan-N-sulfatase, lysosomal, EC 3.10.1.1
   H2O + Heparan Sulfate, Degradation Product 1 -> H+ + Heparan Sulfate, Degradation Product 2 + Sulfate  (lysosome)
   Genes: SGSH

2. Heparan-glucosaminide N-acetyltransferase, lysosomal, EC 2.3.1.78
   Acetyl Coenzyme A [cytoplasm] + Heparan Sulfate, Degradation Product 2 [lysosome] -> CoA [cytoplasm] + H+ [lysosome] + Heparan Sulfate, Degradation Product 3 [lysosome]
   Note: The proton is located in the lysosome since it comes from oxidation of the NH3+ group in glucosamine. This reaction assumes that the other proton liberated from glucosamine reduces coa in the cytosol. NCD

3. Alpha-N-acetylglucosaminidase, lysosomal, EC 3.2.1.50
   H2O + Heparan Sulfate, Degradation Product 3 -> N-Acetyl-D-Glucosamine + Heparan Sulfate, Degradation Product 4  (lysosome)
   Genes: NAGLU

4. Alpha-L-iduronidase, lysosomal, EC 3.2.1.76
   H2O + Heparan Sulfate, Degradation Product 4 -> Heparan Sulfate, Degradation Product 5 + L-Iduronate  (lysosome)
   Genes: IDUA

5. N-acetylglucosamine-3-sulfatase, lysosomal, EC 3.1.6.15
   H2O + Heparan Sulfate, Degradation Product 10 <-> H+ + Heparan Sulfate, Degradation Product 11 + Sulfate  (lysosome)

6. N-acetylglucosamine-3-sulfatase, lysosomal, EC 3.1.6.15
   H2O + Heparan Sulfate, Degradation Product 17 <-> H+ + Heparan Sulfate, Degradation Product 18 + Sulfate  (lysosome)

7. Heparan-N-sulfatase, lysosomal, EC 3.10.1.1
   H2O + Heparan Sulfate, Degradation Product 18 -> H+ + Heparan Sulfate, Degradation Product 19 + Sulfate  (lysosome)
   Genes: SGSH

8. Heparan-glucosaminide N-acetyltransferase, lysosomal, EC 2.3.1.78
   Acetyl Coenzyme A [cytoplasm] + Heparan Sulfate, Degradation Product 19 [lysosome] -> CoA [cytoplasm] + H+ [lysosome] + Heparan Sulfate, Degradation Product 20 [lysosome]
   Note: The proton is located in the lysosome since it comes from oxidation of the NH3+ group in glucosamine. This reaction assumes that the other proton liberated from glucosamine reduces coa in the cytosol. NCD

9. Alpha-N-acetylglucosaminidase, lysosomal, EC 3.2.1.50
   H2O + Heparan Sulfate, Degradation Product 20 -> N-Acetyl-D-Glucosamine + Idoa2S-Beta-1,4-GlcNac(3S)-Alpha-1,4-Glca-Beta-1,3-Gal-Beta-1,3-Gal-Beta-1,4-Xylose  (lysosome)
   Genes: NAGLU

10. Iduronate-2-sulfatase, lysosomal, EC 3.1.6.13
   H2O + Idoa2S-Beta-1,4-GlcNac(3S)-Alpha-1,4-Glca-Beta-1,3-Gal-Beta-1,3-Gal-Beta-1,4-Xylose -> H+ + Idoa-Beta-1,4-GlcNac(3S)-Alpha-1,4-Glca-Beta-1,3-Gal-Beta-1,3-Gal-Beta-1,4-Xylose + Sulfate  (lysosome)
   Genes: IDS

11. Alpha-L-iduronidase, lysosomal, EC 3.2.1.76
   H2O + Idoa-Beta-1,4-GlcNac(3S)-Alpha-1,4-Glca-Beta-1,3-Gal-Beta-1,3-Gal-Beta-1,4-Xylose -> GlcNac(3S)-Alpha-1,4-Glca-Beta-1,3-Gal-Beta-1,3-Gal-Beta-1,4-Xylose + L-Iduronate  (lysosome)
   Genes: IDUA

12. N-acetylglucosamine-3-sulfatase, lysosomal, EC 3.1.6.15
   H2O + GlcNac(3S)-Alpha-1,4-Glca-Beta-1,3-Gal-Beta-1,3-Gal-Beta-1,4-Xylose <-> H+ + GlcNac-Glca-(Gal)2-Xyl + Sulfate  (lysosome)

13. Alpha-N-acetylglucosaminidase, lysosomal, EC 3.2.1.50
   H2O + GlcNac-Glca-(Gal)2-Xyl -> N-Acetyl-D-Glucosamine + Glca-Beta-1,3-Gal-Beta-1,3-Gal-Beta-1,4-Xylose  (lysosome)
   Genes: NAGLU

14. Degradation of proteoglycan linkage region, lysosomal
   3 H2O + Glca-Beta-1,3-Gal-Beta-1,3-Gal-Beta-1,4-Xylose -> 2 D-Galactose + D-Glucuronate + Aldehydo-D-Xylose  (lysosome)

15. Heparan-N-sulfatase, lysosomal, EC 3.10.1.1
   H2O + Heparan Sulfate, Degradation Product 6 -> H+ + Heparan Sulfate, Degradation Product 7 + Sulfate  (lysosome)
   Genes: SGSH

16. Heparan-glucosaminide N-acetyltransferase, lysosomal, EC 2.3.1.78
   Acetyl Coenzyme A [cytoplasm] + Heparan Sulfate, Degradation Product 7 [lysosome] -> CoA [cytoplasm] + H+ [lysosome] + Heparan Sulfate, Degradation Product 8 [lysosome]
   Note: The proton is located in the lysosome since it comes from oxidation of the NH3+ group in glucosamine. This reaction assumes that the other proton liberated from glucosamine reduces coa in the cytosol. NCD

17. Alpha-N-acetylglucosaminidase, lysosomal, EC 3.2.1.50
   H2O + Heparan Sulfate, Degradation Product 8 -> N-Acetyl-D-Glucosamine + Heparan Sulfate, Degradation Product 9  (lysosome)
   Genes: NAGLU

18. Beta-glucuronidase, lysosomal, EC 3.2.1.31
   H2O + Heparan Sulfate, Degradation Product 9 -> D-Glucuronate + Heparan Sulfate, Degradation Product 10  (lysosome)
   Genes: GUSB

19. Heparan-N-sulfatase, lysosomal, EC 3.10.1.1
   H2O + Heparan Sulfate, Degradation Product 12 -> H+ + Heparan Sulfate, Degradation Product 13 + Sulfate  (lysosome)
   Genes: SGSH

20. Heparan-glucosaminide N-acetyltransferase, lysosomal, EC 2.3.1.78
   Acetyl Coenzyme A [cytoplasm] + Heparan Sulfate, Degradation Product 13 [lysosome] -> CoA [cytoplasm] + H+ [lysosome] + Heparan Sulfate, Degradation Product 14 [lysosome]
   Note: The proton is located in the lysosome since it comes from oxidation of the NH3+ group in glucosamine. This reaction assumes that the other proton liberated from glucosamine reduces coa in the cytosol. NCD

21. Alpha-N-acetylglucosaminidase, lysosomal, EC 3.2.1.50
   H2O + Heparan Sulfate, Degradation Product 14 -> N-Acetyl-D-Glucosamine + Heparan Sulfate, Degradation Product 15  (lysosome)
   Genes: NAGLU

22. Iduronate-2-sulfatase, lysosomal, EC 3.1.6.13
   H2O + Heparan Sulfate, Degradation Product 15 -> H+ + Heparan Sulfate, Degradation Product 16 + Sulfate  (lysosome)
   Genes: IDS

23. Alpha-L-iduronidase, lysosomal, EC 3.2.1.76
   H2O + Heparan Sulfate, Degradation Product 16 -> Heparan Sulfate, Degradation Product 17 + L-Iduronate  (lysosome)
   Genes: IDUA

24. Heparan sulfate proteoglycan protease, lysosome (endosome), EC 1.1.1.62
   H2O + Heparan Sulfate Proteoglycan -> Protein-Linked Serine Residue (Glycosaminoglycan Attachment Site) + Heparan Sulfate, Free Chain  (lysosome)
   Note: Note that this reaction occurs in the endosome during endocytosis, but has been compartmentalized as lysosomal. NCD

Genes: GUSB, NAGLU, SGSH, IDUA, IDS

Subsystem: Heparan sulfate degradation